One subsystem of ModelinRefCondition_sqdg180_c (bgoli/cbmpy-dev), a genome-scale metabolic model of an organism or community that the file does not name: 30 reactions.
The model file names no subsystems; reactions are grouped by the subsystem or pathway that their identifiers have in BiGG, VMH, KEGG or MetaCyc, so a group may be only a fragment of its pathway.

1. stearoyl-CoA desaturase (delta-9 desaturase)
   2 H+ + O2 + Octadecanoyl-ACP (n-C18_0ACP) + 2 Reduced ferredoxin → 2 H2O + cis-octadec-9-enoyl-[acyl-carrier protein] (n-C18_1) + 2 Oxidized ferredoxin  (cytosol)

2. glycerol-3-phosphate acyltransferase (C18_1)
   cis-octadec-9-enoyl-[acyl-carrier protein] (n-C18_1) + Glycerol 3-phosphate → acyl carrier protein + 1-octadec-9-enoyl-sn-glycerol 3-phosphate  (cytosol)

3. 1-octadec-enoyl-sn-glycerol 3-phosphate O-acyltransferase (n-C18_1)
   1-octadec-9-enoyl-sn-glycerol 3-phosphate + cis-octadec-9-enoyl-[acyl-carrier protein] (n-C18_1) → acyl carrier protein + 1,2-dioctadec-9-enoyl-sn-glycerol 3-phosphate  (cytosol)

4. CDP-diacylglycerol synthetase (n-C18_1)
   H+ + 1,2-dioctadec-9-enoyl-sn-glycerol 3-phosphate + CTP → Diphosphate + CDP-1,2-dioctadec-9-enoylglycerol  (cytosol)

5. Phosphatidylglycerol synthase (n-C18_1)
   CDP-1,2-dioctadec-9-enoylglycerol + Glycerol 3-phosphate → H+ + CMP + Phosphatidylglycerophosphate (dioctadec-9-enoyl, n-C18_1)  (cytosol)

6. phosphatidylglycerol phosphate phosphatase (n-C18_1)
   H2O + Phosphatidylglycerophosphate (dioctadec-9-enoyl, n-C18_1) → Phosphate + Phosphatidylglycerol (dioctadec-9-enoyl, n-C18_1)  (cytosol)

7. stearoyl-CoA desaturase (delta-12 desaturase)
   2 H+ + O2 + cis-octadec-9-enoyl-[acyl-carrier protein] (n-C18_1) + 2 Reduced ferredoxin → 2 H2O + linoleoyl-ACP (n-C18_2ACP) + 2 Oxidized ferredoxin  (cytosol)

8. stearoyl-CoA desaturase (delta-6 desaturase)
   2 H+ + O2 + linoleoyl-ACP (n-C18_2ACP) + 2 Reduced ferredoxin → 2 H2O + G-linolenoilACP + 2 Oxidized ferredoxin  (cytosol)

9. 1-octadec-enoyl-sn-glycerol 3-phosphate O-acyltransferase (n-C18_3)
   1-octadec-6-9-12trienoyl-sn-glycerol 3-phosphate + G-linolenoilACP → acyl carrier protein + 1,2-dioctadec-6-9-12-trienoyl-sn-glycerol 3-phosphate  (cytosol)

10. CDP-diacylglycerol synthetase (n-C18_3)
   H+ + 1,2-dioctadec-6-9-12-trienoyl-sn-glycerol 3-phosphate + CTP → Diphosphate + CDP-1,2-dioctadec-6-9-12-trienoylglycerol  (cytosol)

11. Phosphatidylglycerol synthase (n-C18_3)
   CDP-1,2-dioctadec-6-9-12-trienoylglycerol + Glycerol 3-phosphate → H+ + CMP + Phosphatidylglycerophosphate (dioctadec-6-9-12-trienoyl, n-C18_3)  (cytosol)

12. phosphatidylglycerol phosphate phosphatase (n-C18_3)
   H2O + Phosphatidylglycerophosphate (dioctadec-6-9-12-trienoyl, n-C18_3) → Phosphate + Phosphatidylglycerol (dioctadec-6-9-12-trienoyl, n-C18_3)  (cytosol)

13. glycerol-3-phosphate acyltransferase (C18_4)
   G-linolenoilACP + Glycerol 3-phosphate → acyl carrier protein + 1-octadec-6-9-12trienoyl-sn-glycerol 3-phosphate  (cytosol)

14. 1-octadec-enoyl-sn-glycerol 3-phosphate O-acyltransferase (n-C18_2)
   1-octadec-9-12-dienoyl-sn-glycerol 3-phosphate + linoleoyl-ACP (n-C18_2ACP) → acyl carrier protein + 1,2-dioctadec-9-12-dienoyl-sn-glycerol 3-phosphate  (cytosol)

15. CDP-diacylglycerol synthetase (n-C18_2)
   H+ + 1,2-dioctadec-9-12-dienoyl-sn-glycerol 3-phosphate + CTP → Diphosphate + CDP-1,2-dioctadec-9-12-dienoylglycerol  (cytosol)

16. Phosphatidylglycerol synthase (n-C18_2)
   CDP-1,2-dioctadec-9-12-dienoylglycerol + Glycerol 3-phosphate → H+ + CMP + Phosphatidylglycerophosphate (dioctadec-9-12-dienoyl, n-C18_2)  (cytosol)

17. phosphatidylglycerol phosphate phosphatase (n-C18_2)
   H2O + Phosphatidylglycerophosphate (dioctadec-9-12-dienoyl, n-C18_2) → Phosphate + Phosphatidylglycerol (dioctadec-9-12-dienoyl, n-C18_2)  (cytosol)

18. stearoyl-CoA desaturase (delta-15 desaturase)
   2 H+ + O2 + linoleoyl-ACP (n-C18_2ACP) + 2 Reduced ferredoxin → 2 H2O + 2 Oxidized ferredoxin + A-lineloyl-ACP (n-C18_3ACP)  (cytosol)

19. glycerol-3-phosphate acyltransferase (C18_3)
   A-lineloyl-ACP (n-C18_3ACP) + Glycerol 3-phosphate → acyl carrier protein + 1-octadec-9-12-15-trienoyl-sn-glycerol 3-phosphate  (cytosol)

20. 1-octadec-enoyl-sn-glycerol 3-phosphate O-acyltransferase (n-C18_3)
   A-lineloyl-ACP (n-C18_3ACP) + 1-octadec-9-12-15-trienoyl-sn-glycerol 3-phosphate → acyl carrier protein + 1,2-dioctadec-9-12-15-trienoyl-sn-glycerol 3-phosphate  (cytosol)

21. CDP-diacylglycerol synthetase (n-C18_3)
   H+ + 1,2-dioctadec-9-12-15-trienoyl-sn-glycerol 3-phosphate + CTP → Diphosphate + CDP-1,2-dioctadec-9-12-15-trienoylglycerol  (cytosol)

22. Phosphatidylglycerol synthase (n-C18_3)
   CDP-1,2-dioctadec-9-12-15-trienoylglycerol + Glycerol 3-phosphate → H+ + CMP + Phosphatidylglycerophosphate (dioctadec-9-12-15-trienoyl, n-C18_3)  (cytosol)

23. phosphatidylglycerol phosphate phosphatase (n-C18_3)
   H2O + Phosphatidylglycerophosphate (dioctadec-9-12-15-trienoyl, n-C18_3) → Phosphate + Phosphatidylglycerol (dioctadec-9-12-15-trienoyl, n-C18_3)  (cytosol)

24. stearoyl-CoA desaturase (delta-6 desaturase)
   2 H+ + O2 + 2 Reduced ferredoxin + A-lineloyl-ACP (n-C18_3ACP) → 2 H2O + OctadecatetraenoilACP + 2 Oxidized ferredoxin  (cytosol)

25. glycerol-3-phosphate acyltransferase (C18_3)
   OctadecatetraenoilACP + Glycerol 3-phosphate → acyl carrier protein + 1-octadec-6-9-12-15-tetraenoyl-sn-glycerol 3-phosphate  (cytosol)

26. 1-octadec-enoyl-sn-glycerol 3-phosphate O-acyltransferase (n-C18_4)
   1-octadec-6-9-12-15-tetraenoyl-sn-glycerol 3-phosphate + OctadecatetraenoilACP → acyl carrier protein + 1,2-dioctadec-6-9-12-15-tetraenoyl-sn-glycerol 3-phosphate  (cytosol)

27. CDP-diacylglycerol synthetase (n-C18_4)
   H+ + 1,2-dioctadec-6-9-12-15-tetraenoyl-sn-glycerol 3-phosphate + CTP → Diphosphate + CDP-1,2-dioctadec-6-9-12-15-tetraenoylglycerol  (cytosol)

28. Phosphatidylglycerol synthase (n-C18_4)
   CDP-1,2-dioctadec-6-9-12-15-tetraenoylglycerol + Glycerol 3-phosphate → H+ + CMP + Phosphatidylglycerophosphate (dioctadec-6-9-12-15-tetraenoyl, n-C18_4)  (cytosol)

29. phosphatidylglycerol phosphate phosphatase (n-C18_4)
   H2O + Phosphatidylglycerophosphate (dioctadec-6-9-12-15-tetraenoyl, n-C18_4) → Phosphate + Phosphatidylglycerol (dioctadec-6-9-12-15-tetraenoyl, n-C18_4)  (cytosol)

30. glycerol-3-phosphate acyltransferase (C18_2)
   linoleoyl-ACP (n-C18_2ACP) + Glycerol 3-phosphate → acyl carrier protein + 1-octadec-9-12-dienoyl-sn-glycerol 3-phosphate  (cytosol)

Subsystem: Fatty acid biosynthesis